One subsystem of 240612_draft_model (AzizBenA/iABA974_SoF1_GEM), a genome-scale metabolic model of an organism or community that the file does not name: 2 reactions and 1 gene.
The model file names no subsystems; reactions are grouped by the subsystem or pathway that their identifiers have in BiGG, VMH, KEGG or MetaCyc, so a group may be only a fragment of its pathway.

reaction | equation | compartment | EC | gene rule | PMID
Nitrite transport, extracellular | Nitrite [cytosol] <=> Nitrite [extracellular space] | several | - | AAFOLC_05845 | -
Boundary reactions, cytosol, enters the system: Zinc.

Subsystem: Channel-type facilitator